pyruvate fermentation to butanoate in Phocaeicola vulgatus ATCC 8482
Subsystem of Generated by homology with MetaCyc database (JunGeng/Microbiota-D3), a genome-scale metabolic model of Phocaeicola vulgatus ATCC 8482. It holds 3 reactions and 3 genes.

- ATP + butanoate ⇌ ADP + butanoyl phosphate in the system. butyrate kinase (EC 2.7.2.7), encoded by buk [WP_005838784.1]. Rhea 13588; KEGG R01688.
- butanoyl-CoA + phosphate ⇌ butanoyl phosphate + CoA in the system. phosphotransbutyrylase (EC 2.3.1.19), encoded by BVU_RS06680 [WP_005849704.1]. Rhea 20895; KEGG R01174.
- CoA + 2 Oxidized-ferredoxins + pyruvate ⇌ acetyl-CoA + CO2 + H+ + 2 Reduced-ferredoxins in the system. pyruvate synthase;pyruvate:ferredoxin oxidoreductase;pyruvate ferredoxin oxidoreductase;pyruvate-ferredoxin oxidoreductase (EC 1.2.7.1), encoded by nifJ [WP_005842154.1]. Rhea 12768; KEGG R01196.

Genes: buk, nifJ, BVU_RS06680